Pathway: Metabolic pathways - Pogoniulus pusillus (red-fronted tinkerbird) (part 10 of 12)
KEGG pathway ppus01100
Organism: Pogoniulus pusillus (red-fronted tinkerbird) (Eukaryotes > Animals > Birds > other Telluraves)
Genes are placed on KEGG's reference pathway by orthology. The organism may not use every step.
Only part of this genome's gene assignments is listed here.

[Further reactions]
* 3,4-Dihydroxymandelate <=> 3-Methoxy-4-hydroxymandelate. S-Adenosyl-L-methionine + 3,4-Dihydroxymandelate <=> S-Adenosyl-L-homocysteine + 3-Methoxy-4-hydroxymandelate (R04887, EC 2.1.1.6). Catalysed by catechol O-methyltransferase: TOMT, COMT.
* 3,4-Dihydroxymandelaldehyde <=> 3,4-Dihydroxymandelate. 3,4-Dihydroxymandelaldehyde + NADP+ + H2O <=> 3,4-Dihydroxymandelate + NADPH + H+ (R04883, EC 1.2.1.5). Catalysed by aldehyde dehydrogenase (NAD(P)+): 135186002.
* L-Noradrenaline <=> L-Normetanephrine. S-Adenosyl-L-methionine + L-Noradrenaline <=> S-Adenosyl-L-homocysteine + L-Normetanephrine (R02534, EC 2.1.1.6). Catalysed by catechol O-methyltransferase: TOMT, COMT.
* L-Glutamate 5-semialdehyde <=> L-Glutamate. L-Glutamate 5-semialdehyde + NAD+ + H2O <=> L-Glutamate + NADH + H+ (R00245, EC 1.2.1.88). Catalysed by 1-pyrroline-5-carboxylate dehydrogenase: ALDH4A1.
* 3'-Phosphoadenylyl sulfate <=> Adenylyl sulfate. 3'-Phosphoadenylyl sulfate + H2O <=> Adenylyl sulfate + Orthophosphate (R00508, EC 3.1.3.7). Catalysed by 3'(2'), 5'-bisphosphate nucleotidase: BPNT1 (135186639); Golgi-resident PAP phosphatase: BPNT2 (135189831).
* UDP-alpha-D-galactose <=> Lactose. UDP-alpha-D-galactose + D-Glucose <=> UDP + Lactose (R00503, EC 2.4.1.22). Catalysed by beta-1,4-galactosyltransferase 1: B4GALT1; beta-1,4-galactosyltransferase 2: B4GALT2.
* Lactose <=> alpha-D-Glucose + D-Galactose. Lactose + H2O <=> alpha-D-Glucose + D-Galactose (R01678, EC 3.2.1.108, 3.2.1.23). Catalysed by lactase-phlorizin hydrolase: LCT (135182040); beta-galactosidase: GLB1.
* Raffinose <=> Sucrose. Raffinose + H2O <=> D-Galactose + Sucrose (R01103, EC 3.2.1.22). Catalysed by alpha-galactosidase: GLA (135184136).
* Melibiose <=> D-Glucose. Melibiose + H2O <=> D-Galactose + D-Glucose (R01101, EC 3.2.1.22). Catalysed by alpha-galactosidase: GLA.
* D-Gal alpha 1->6D-Gal alpha 1->6D-Glucose <=> D-Galactose. D-Gal alpha 1->6D-Gal alpha 1->6D-Glucose + H2O <=> D-Galactose + Melibiose (R05549, EC 3.2.1.22). Catalysed by alpha-galactosidase: GLA.
* Raffinose <=> Stachyose. Stachyose + H2O <=> Raffinose + D-Galactose (R03634, EC 3.2.1.22). Catalysed by alpha-galactosidase: GLA.
* 1-Alkyl-2-acylglycerol <=> 1-Alkyl-2-acylglycerophosphoethanolamine. CDP-ethanolamine + 1-Alkyl-2-acylglycerol <=> CMP + 1-Alkyl-2-acylglycerophosphoethanolamine (R06364, EC 2.7.8.1). Catalysed by ethanolaminephosphotransferase: SELENOI, 135189911; choline/ethanolamine phosphotransferase: CEPT1.
* sn-Glycerol 3-phosphate <=> Glycerone phosphate. sn-Glycerol 3-phosphate + NAD+ <=> Glycerone phosphate + NADH + H+ (R00842, EC 1.1.1.8). Catalysed by glycerol-3-phosphate dehydrogenase (NAD+): GPD1 (135174316), 135182417, GPD1L (135189392).
* sn-Glycerol 3-phosphate <=> Glycerol. ATP + Glycerol <=> ADP + sn-Glycerol 3-phosphate (R00847, EC 2.7.1.30). Catalysed by glycerol kinase: GK (135179887).
* sn-Glycerol 3-phosphate <=> Glycerone phosphate. sn-Glycerol 3-phosphate + FAD <=> Glycerone phosphate + FADH2 (R00848, EC 1.1.5.3). Catalysed by glycerol-3-phosphate dehydrogenase: GPD2 (135181807).
* Acylglycerone phosphate <=> O-Alkylglycerone phosphate. Acylglycerone phosphate + Long-chain alcohol <=> O-Alkylglycerone phosphate + Long-chain acid anion (R04311, EC 2.5.1.26). Catalysed by alkyldihydroxyacetonephosphate synthase: AGPS (135185392).
* 1-Alkyl-2-acetyl-sn-glycerol <=> 2-Acetyl-1-alkyl-sn-glycero-3-phosphocholine. CDP-choline + 1-Alkyl-2-acetyl-sn-glycerol <=> CMP + 2-Acetyl-1-alkyl-sn-glycero-3-phosphocholine (R04321, EC 2.7.8.2). Catalysed by diacylglycerol cholinephosphotransferase: CHPT1; choline/ethanolamine phosphotransferase: CEPT1.
* 2-Acetyl-1-alkyl-sn-glycero-3-phosphocholine <=> 1-Organyl-2-lyso-sn-glycero-3-phosphocholine. Acetyl-CoA + 1-Organyl-2-lyso-sn-glycero-3-phosphocholine <=> CoA + 2-Acetyl-1-alkyl-sn-glycero-3-phosphocholine (R03437, EC 2.3.1.67). Catalysed by lysophosphatidylcholine acyltransferase / lyso-PAF acetyltransferase: LPCAT1 (135178799), LPCAT2 (135184538).
* 1-Organyl-2-lyso-sn-glycero-3-phosphocholine <=> 1-Radyl-2-acyl-sn-glycero-3-phosphocholine. Acyl-CoA + 1-Organyl-2-lyso-sn-glycero-3-phosphocholine <=> CoA + 1-Radyl-2-acyl-sn-glycero-3-phosphocholine (R03438, EC 2.3.1.23). Catalysed by lysophosphatidylcholine acyltransferase / lyso-PAF acetyltransferase: LPCAT1, LPCAT2.
* 1-Organyl-2-lyso-sn-glycero-3-phosphocholine <=> 1-Radyl-2-acyl-sn-glycero-3-phosphocholine. 1-Radyl-2-acyl-sn-glycero-3-phosphocholine + H2O <=> 1-Organyl-2-lyso-sn-glycero-3-phosphocholine + Carboxylate (R07387, EC 3.1.1.4). Catalysed by secretory phospholipase A2: 135175657, PLA2G12B, PLA2G12A, PLA2G10, PROCA1, PLA2G1B, PLA2G3, 135190445, 135190446, 135190447, 135190624; phospholipase B1, membrane-associated: PLB1; cytosolic phospholipase A2: 135176854, 135176867, 135176873, 135176885, PLA2G4A, PLA2G4F; calcium-independent phospholipase A2: PLA2G6.
* 2-Acetyl-1-alkyl-sn-glycero-3-phosphocholine <=> 1-Organyl-2-lyso-sn-glycero-3-phosphocholine. 2-Acetyl-1-alkyl-sn-glycero-3-phosphocholine + H2O <=> 1-Organyl-2-lyso-sn-glycero-3-phosphocholine + Acetate (R04452, EC 3.1.1.47). Catalysed by platelet-activating factor acetylhydrolase: PLA2G7 (135176630), PAFAH2 (135190751); platelet-activating factor acetylhydrolase IB subunit alpha: PAFAH1B1 (135187274); platelet-activating factor acetylhydrolase IB subunit beta/gamma: PAFAH1B2 (135191063).
* 1,2-Diacyl-sn-glycerol <=> Phosphatidate. ATP + 1,2-Diacyl-sn-glycerol <=> ADP + Phosphatidate (R02240, EC 2.7.1.107). Catalysed by diacylglycerol kinase (ATP): DGKZ (135176356), DGKE (135179130), DGKI (135181967), DGKK (135183900), DGKD (135187006), 135187180, DGKB (135188027), DGKH (135191964), DGKQ (135192907).
* N-Acetyl-D-glucosamine 6-phosphate <=> D-Glucosamine 6-phosphate. N-Acetyl-D-glucosamine 6-phosphate + H2O <=> D-Glucosamine 6-phosphate + Acetate (R02059, EC 3.5.1.25). Catalysed by N-acetylglucosamine-6-phosphate deacetylase: AMDHD2 (135180576).
* cis-4-Hydroxy-D-proline <=> 1-Pyrroline-4-hydroxy-2-carboxylate. cis-4-Hydroxy-D-proline + Oxygen <=> 1-Pyrroline-4-hydroxy-2-carboxylate + Hydrogen peroxide (R04221, EC 1.4.3.3). Catalysed by D-amino-acid oxidase: DAO.
* 3-(Methylthio)propanoate <=> 1,2-Dihydroxy-5-(methylthio)pent-1-en-3-one. 1,2-Dihydroxy-5-(methylthio)pent-1-en-3-one + Oxygen <=> 3-(Methylthio)propanoate + Formate + CO (R07363, EC 1.13.11.53). Catalysed by 1,2-dihydroxy-3-keto-5-methylthiopentene dioxygenase: ADI1.
* Ethylene oxide <=> Ethylene glycol. Ethylene oxide + H2O <=> Ethylene glycol (R05842, EC 3.3.2.10). Catalysed by soluble epoxide hydrolase / lipid-phosphate phosphatase: EPHX2 (135177009).
* Phytic acid <=> 1-Diphosinositol pentakisphosphate. ATP + Phytic acid <=> ADP + 1-Diphosinositol pentakisphosphate (R05799, EC 2.7.4.24). Catalysed by inositol-hexakisphosphate/diphosphoinositol-pentakisphosphate 1-kinase: PPIP5K2 (135173741), PPIP5K1 (135183027).
* 1-Diphosinositol pentakisphosphate <=> 1D-myo-Inositol 1,5-bis(diphosphate) 2,3,4,6-tetrakisphosphate. ATP + 1-Diphosinositol pentakisphosphate <=> ADP + 1D-myo-Inositol 1,5-bis(diphosphate) 2,3,4,6-tetrakisphosphate (R10548, EC 2.7.4.21). Catalysed by inositol-hexakisphosphate 5-kinase: IP6K1 (135182372), IP6K2 (135182540), IP6K3 (135191471).
* Phytic acid <=> 5-PP-InsP5. ATP + Phytic acid <=> ADP + 5-PP-InsP5 (R09087, EC 2.7.4.21). Catalysed by inositol-hexakisphosphate 5-kinase: IP6K1, IP6K2, IP6K3.
* 5-PP-InsP5 <=> 1D-myo-Inositol 1,5-bis(diphosphate) 2,3,4,6-tetrakisphosphate. ATP + 5-PP-InsP5 <=> ADP + 1D-myo-Inositol 1,5-bis(diphosphate) 2,3,4,6-tetrakisphosphate (R08964, EC 2.7.4.24). Catalysed by inositol-hexakisphosphate/diphosphoinositol-pentakisphosphate 1-kinase: PPIP5K2, PPIP5K1.
* Calcidiol <=> Secalciferol. Calcidiol + 2 Reduced adrenal ferredoxin + 2 H+ + Oxygen <=> Secalciferol + 2 Oxidized adrenal ferredoxin + H2O (R09516, EC 1.14.15.16). Catalysed by vitamin D3 24-hydroxylase: 135188418.
* Calcitriol <=> Calcitetrol. Calcitriol + 2 Reduced adrenal ferredoxin + 2 H+ + Oxygen <=> Calcitetrol + 2 Oxidized adrenal ferredoxin + H2O (R09515, EC 1.14.15.16). Catalysed by vitamin D3 24-hydroxylase: 135188418.
* 1-Acylglycerol <=> 1-Acyl-sn-glycerol 3-phosphate. ATP + 1-Acylglycerol <=> ADP + 1-Acyl-sn-glycerol 3-phosphate (R02757, EC 2.7.1.94). Catalysed by acylglycerol kinase: AGK (135181964).
* 1-Acylglycerol <=> 1,2-Diacyl-sn-glycerol. Acyl-CoA + 1-Acylglycerol <=> CoA + 1,2-Diacyl-sn-glycerol (R03755, EC 2.3.1.22). Catalysed by 2-acylglycerol O-acyltransferase 2: MOGAT2 (135175858); 2-acylglycerol O-acyltransferase 1: MOGAT1 (135180403).
* 1-Acylglycerol <=> 1,2-Diacyl-sn-glycerol. 2,3-Dehydroacyl-CoA + 1-Acylglycerol <=> CoA + 1,2-Diacyl-sn-glycerol (R03756, EC 2.3.1.22). Catalysed by 2-acylglycerol O-acyltransferase 2: MOGAT2; 2-acylglycerol O-acyltransferase 1: MOGAT1.
* Lactosylceramide <=> Globotriaosylceramide. H2O + Globotriaosylceramide <=> D-Galactose + Lactosylceramide (R05961, EC 3.2.1.22). Catalysed by alpha-galactosidase: GLA.
* Globotriaosylceramide <=> Globoside. H2O + Globoside <=> N-Acetyl-D-galactosamine + Globotriaosylceramide (R05963, EC 3.2.1.52). Catalysed by hexosaminidase: HEXB, HEXA.
* Globoside <=> Galactosylgloboside. UDP-D-galactose + Globoside <=> UDP + Galactosylgloboside (R05964, EC 2.4.1.-). Catalysed by beta-1,3-galactosyltransferase 5: B3GALT5.
* Galactosylgloboside <=> Monosialylgalactosylgloboside. CMP-N-acetylneuraminate + Galactosylgloboside <=> CMP + Monosialylgalactosylgloboside (R05967, EC 2.4.3.2). Catalysed by beta-galactoside alpha-2,3-sialyltransferase (sialyltransferase 4A): ST3GAL1; beta-galactoside alpha-2,3-sialyltransferase (sialyltransferase 4B): ST3GAL2.
* Monosialylgalactosylgloboside <=> V3(NeuAc)2-Gb5Cer. Monosialylgalactosylgloboside + CMP-N-acetylneuraminate <=> V3(NeuAc)2-Gb5Cer + CMP (R13175, EC 2.4.3.8). Catalysed by alpha-N-acetylneuraminate alpha-2,8-sialyltransferase (sialyltransferase 8A): ST8SIA1.
* Globoside <=> IV4-alpha-Gal-Gb4Cer. UDP-D-galactose + Globoside <=> UDP + IV4-alpha-Gal-Gb4Cer (R11376, EC 2.4.1.228). Catalysed by lactosylceramide 4-alpha-galactosyltransferase: A4GALT.
* IV4-alpha-Gal-Gb4Cer <=> NORint. UDP-N-acetyl-D-galactosamine + IV4-alpha-Gal-Gb4Cer <=> UDP + NORint (R11379, EC 2.4.1.79). Catalysed by galactosylgalactosylglucosylceramide beta-D-acetylgalactosaminyltransferase: B3GALNT1.
* NORint <=> NOR2 antigen. UDP-D-galactose + NORint <=> UDP + NOR2 antigen (R11377, EC 2.4.1.228). Catalysed by lactosylceramide 4-alpha-galactosyltransferase: A4GALT.
* GM1 <=> GD1a. CMP-N-acetylneuraminate + GM1 <=> CMP + GD1a (R05942, EC 2.4.3.2). Catalysed by beta-galactoside alpha-2,3-sialyltransferase (sialyltransferase 4A): ST3GAL1; beta-galactoside alpha-2,3-sialyltransferase (sialyltransferase 4B): ST3GAL2.
* GD1a <=> GT1a. CMP-N-acetylneuraminate + GD1a <=> CMP + GT1a (R05943, EC 2.4.3.-). Catalysed by alpha-N-acetyl-neuraminate alpha-2,8-sialyltransferase (sialyltransferase 8E): ST8SIA5.
* GM2 <=> GM1. GM1 + H2O <=> GM2 + D-Galactose (R06010, EC 3.2.1.23). Catalysed by beta-galactosidase: GLB1.
* GM3 <=> GM2. GM2 + H2O <=> GM3 + N-Acetyl-D-galactosamine (R06004, EC 3.2.1.52). Catalysed by hexosaminidase: HEXB, HEXA.
* GD1b <=> GT1b. CMP-N-acetylneuraminate + GD1b <=> CMP + GT1b (R05949, EC 2.4.3.2). Catalysed by beta-galactoside alpha-2,3-sialyltransferase (sialyltransferase 4A): ST3GAL1; beta-galactoside alpha-2,3-sialyltransferase (sialyltransferase 4B): ST3GAL2.
* GT1b <=> GQ1b. CMP-N-acetylneuraminate + GT1b <=> CMP + GQ1b (R05950, EC 2.4.99.-). Catalysed by alpha-N-acetyl-neuraminate alpha-2,8-sialyltransferase (sialyltransferase 8E): ST8SIA5.
* Choline phosphate <=> Choline. Choline phosphate + H2O <=> Choline + Orthophosphate (R06871, EC 3.1.3.75). Catalysed by phosphoethanolamine/phosphocholine phosphatase: PHOSPHO1 (135191892).
* Phosphatidylethanolamine <=> Phosphatidate. Phosphatidylethanolamine + H2O <=> Ethanolamine + Phosphatidate (R02051, EC 3.1.4.4). Catalysed by phospholipase D1/2: PLD1; phospholipase D3/4: PLD4.
* Phosphatidylethanolamine <=> Phosphatidylserine. Phosphatidylethanolamine + L-Serine <=> Phosphatidylserine + Ethanolamine (R07376, EC 2.7.8.29). Catalysed by phosphatidylserine synthase 2: PTDSS2 (135186115).
* CDP-diacylglycerol <=> Phosphatidylglycerophosphate. CDP-diacylglycerol + sn-Glycerol 3-phosphate <=> CMP + Phosphatidylglycerophosphate (R01801, EC 2.7.8.5). Catalysed by CDP-diacylglycerol---glycerol-3-phosphate 3-phosphatidyltransferase: PGS1 (135179668).
* CDP-diacylglycerol + Phosphatidylglycerol <=> Cardiolipin. Phosphatidylglycerol + CDP-diacylglycerol <=> Cardiolipin + CMP (R02030, EC 2.7.8.41). Catalysed by cardiolipin synthase (CMP-forming): CRLS1 (135176866).
* D-Glucose 6-phosphate <=> D-Glucose. ATP + D-Glucose <=> ADP + D-Glucose 6-phosphate (R00299, EC 2.7.1.1, 2.7.1.2). Catalysed by hexokinase: HK1; glucokinase: GCK.
* D-Glucose 6-phosphate <=> D-Glucose. D-Glucose 6-phosphate + H2O <=> D-Glucose + Orthophosphate (R00303, EC 3.1.3.9). Catalysed by glucose-6-phosphatase: G6PC2, G6PC1, G6PC3.
* D-Glucose 6-phosphate <=> D-Fructose 6-phosphate (R00771, EC 5.3.1.9). Catalysed by glucose-6-phosphate isomerase: GPI.
* D-Glucose 6-phosphate <=> 1D-myo-Inositol 3-phosphate (R07324, EC 5.5.1.4). Catalysed by myo-inositol-1-phosphate synthase: ISYNA1 (135192120).
* D-Ornithine <=> 5-Amino-2-oxopentanoic acid. D-Ornithine + H2O + Oxygen <=> 5-Amino-2-oxopentanoic acid + Ammonia + Hydrogen peroxide (R02457, EC 1.4.3.3). Catalysed by D-amino-acid oxidase: DAO.
* Lactosylceramide <=> Glucosylceramide. Lactosylceramide + H2O <=> Glucosylceramide + D-Galactose (R03355, EC 3.2.1.23). Catalysed by beta-galactosidase: GLB1.
* Asialo-GM1 <=> GM1b. CMP-N-acetylneuraminate + Asialo-GM1 <=> CMP + GM1b (R05957, EC 2.4.3.2). Catalysed by beta-galactoside alpha-2,3-sialyltransferase (sialyltransferase 4A): ST3GAL1; beta-galactoside alpha-2,3-sialyltransferase (sialyltransferase 4B): ST3GAL2.
* GM1b <=> GD1c. CMP-N-acetylneuraminate + GM1b <=> CMP + GD1c (R05958). Catalysed by alpha-N-acetyl-neuraminate alpha-2,8-sialyltransferase (sialyltransferase 8E): ST8SIA5.
* Lactosylceramide <=> Lactosylceramide sulfate. 3'-Phosphoadenylyl sulfate + Lactosylceramide <=> Adenosine 3',5'-bisphosphate + Lactosylceramide sulfate (R12960, EC 2.8.2.11). Catalysed by galactosylceramide sulfotransferase: GAL3ST1.
* Lactosylceramide sulfate <=> Gangliotriaosylceramide-II3 sulfate. Gangliotriaosylceramide-II3 sulfate + H2O <=> Lactosylceramide sulfate + N-Acetyl-D-galactosamine (R12963, EC 3.2.1.52). Catalysed by hexosaminidase: HEXB, HEXA.
* Lactosylceramide <=> Lactosylceramide sulfate. Lactosylceramide sulfate + H2O <=> Lactosylceramide + Sulfate (R12961, EC 3.1.6.8). Catalysed by arylsulfatase A: ARSA.
* Glutathione <=> Cys-Gly. Glutathione + H2O <=> Cys-Gly + L-Glutamate (R00494, EC 3.4.19.13). Catalysed by gamma-glutamyltranspeptidase / glutathione hydrolase: GGT7 (135188247); gamma-glutamyltranspeptidase / glutathione hydrolase / leukotriene-C4 hydrolase: GGT5 (135188639), GGT1 (135188640).
* Cys-Gly <=> Glycine + L-Cysteine. Cys-Gly + H2O <=> L-Cysteine + Glycine (R00899, EC 3.4.11.1, 3.4.11.2). Catalysed by aminopeptidase N: ANPEP (135183066); cytosol aminopeptidase: LAP3 (135179497).
* Glutathione <=> (5-L-Glutamyl)-L-amino acid. Glutathione + L-Amino acid <=> Cys-Gly + (5-L-Glutamyl)-L-amino acid (R01262, EC 2.3.2.2). Catalysed by gamma-glutamyltranspeptidase / glutathione hydrolase: GGT7; gamma-glutamyltranspeptidase / glutathione hydrolase / leukotriene-C4 hydrolase: GGT5, GGT1.
* (5-L-Glutamyl)-L-amino acid <=> 5-Oxoproline. (5-L-Glutamyl)-L-amino acid <=> 5-Oxoproline + L-Amino acid (R03749, EC 4.3.2.9). Catalysed by gamma-glutamylcyclotransferase: GGCT.
* Glutathione <=> R-S-Glutathione. RX + Glutathione <=> Halide + R-S-Glutathione (R03522, EC 2.5.1.18). Catalysed by glutathione S-transferase: GSTO1 (135175957); prostaglandin-H2 D-isomerase / glutathione transferase: HPGDS (135178407); glutathione S-transferase kappa 1: GSTK1 (135182068), 135182069; glutathione transferase: LANCL1 (135186285).
* R-S-Glutathione <=> R-S-Cysteinylglycine. R-S-Glutathione + H2O <=> R-S-Cysteinylglycine + L-Glutamate (R03916, EC 2.3.2.2). Catalysed by gamma-glutamyltranspeptidase / glutathione hydrolase: GGT7; gamma-glutamyltranspeptidase / glutathione hydrolase / leukotriene-C4 hydrolase: GGT5, GGT1.
* R-S-Cysteinylglycine <=> S-Substituted L-cysteine. R-S-Cysteinylglycine + H2O <=> S-Substituted L-cysteine + Glycine (R04951, EC 3.4.11.1, 3.4.11.2). Catalysed by aminopeptidase N: ANPEP; cytosol aminopeptidase: LAP3.
* Glutathione disulfide <=> Glutathione. 2 Glutathione + NADP+ <=> Glutathione disulfide + NADPH + H+ (R00115, EC 1.8.1.7). Catalysed by glutathione reductase (NADPH): GSR (135178676).
* Glutathione <=> 5-Oxoproline + Cys-Gly. Glutathione <=> Cys-Gly + 5-Oxoproline (R11861, EC 4.3.2.7). Catalysed by glutathione-specific gamma-glutamylcyclotransferase: CHAC1 (135176669), CHAC2 (135176717).
* Glutathione disulfide <=> Glutathione. Hydrogen peroxide + 2 Glutathione <=> Glutathione disulfide + 2 H2O (R00274, EC 1.11.1.9). Catalysed by glutathione peroxidase: GPX7 (135177434), GPX1 (135182499), GPX3 (135185365), GPX2 (135186030), GPX8 (135193021).
* Glutathione disulfide <=> Glutathione. Insulin + 2 Glutathione <=> Reduced insulin + Glutathione disulfide (R02824, EC 1.8.4.2). Catalysed by protein-disulfide reductase (glutathione): TXNDC12 (135177427).
* Glutathione disulfide <=> Glutathione. Lipid hydroperoxide + 2 Glutathione <=> Lipid + Glutathione disulfide + 2 H2O (R03167, EC 1.11.1.12). Catalysed by phospholipid-hydroperoxide glutathione peroxidase: GPX4 (135192083).
* Glutathione disulfide <=> Glutathione. Protein dithiol + Glutathione disulfide <=> Protein disulfide + 2 Glutathione (R03915, EC 1.8.4.2). Catalysed by protein-disulfide reductase (glutathione): TXNDC12.
* Glutathione disulfide <=> Glutathione. 2 Glutathione + ROOH <=> Glutathione disulfide + H2O + ROH (R12578, EC 1.11.1.27). Catalysed by peroxiredoxin 6: PRDX6.
* Lc4Cer <=> 3'-isoLM1. CMP-N-acetylneuraminate + Lc4Cer <=> CMP + 3'-isoLM1 (R06153, EC 2.4.3.6). Catalysed by N-acetyllactosaminide alpha-2,3-sialyltransferase (sialyltransferase 6): ST3GAL3 (135177578); beta-galactoside alpha-2,3-sialyltransferase (sialyltransferase 4C): ST3GAL4 (135191146).
* 3'-isoLM1 <=> Fuc-3'-isoLM1. GDP-L-fucose + 3'-isoLM1 <=> GDP + Fuc-3'-isoLM1 (R06165, EC 2.4.1.65). Catalysed by galactoside 3(4)-fucosyltransferase 3: 135192038.
* IV2Fuc-Lc4Cer <=> IV2Fuc,III4Fuc-Lc4Cer. GDP-L-fucose + IV2Fuc-Lc4Cer <=> GDP + IV2Fuc,III4Fuc-Lc4Cer (R06163, EC 2.4.1.65). Catalysed by galactoside 3(4)-fucosyltransferase 3: 135192038.
* Type IB glycolipid <=> BLeb glycolipid. GDP-L-fucose + Type IB glycolipid <=> GDP + BLeb glycolipid (R06164, EC 2.4.1.65). Catalysed by galactoside 3(4)-fucosyltransferase 3: 135192038.
* Paragloboside <=> nLc5Cer. UDP-N-acetyl-D-glucosamine + Paragloboside <=> UDP + nLc5Cer (R05975, EC 2.4.1.149). Catalysed by N-acetyllactosaminide beta-1,3-N-acetylglucosaminyltransferase: B3GNT2 (135176869).
* nLc5Cer <=> nLc6Cer. UDP-D-galactose + nLc5Cer <=> UDP + nLc6Cer (R06033, EC 2.4.1.-). Catalysed by beta-1,4-galactosyltransferase 1: B4GALT1; beta-1,4-galactosyltransferase 3: 135175339, B4GALT3; beta-1,4-galactosyltransferase 4: B4GALT4.
* Type II B antigen <=> III3,IV2Fuca,IV3Gala-nLc4-Cer. Type II B antigen + GDP-L-fucose <=> III3,IV2Fuca,IV3Gala-nLc4-Cer + GDP (R13174, EC 2.4.1.65). Catalysed by galactoside 3(4)-fucosyltransferase 3: 135192038.
* IV2Fuc-nLc4Cer <=> III3,IV2Fuc-nLc4Cer. GDP-L-fucose + IV2Fuc-nLc4Cer <=> GDP + III3,IV2Fuc-nLc4Cer (R06095, EC 2.4.1.152, 2.4.1.65). Catalysed by galactoside 3(4)-fucosyltransferase 3: 135192038; 4-galactosyl-N-acetylglucosaminide 3-alpha-L-fucosyltransferase: FUT9 (135189549).
* Paragloboside <=> III3Fuc-nLc4Cer. GDP-L-fucose + Paragloboside <=> GDP + III3Fuc-nLc4Cer (R06025, EC 2.4.1.152, 2.4.1.65). Catalysed by galactoside 3(4)-fucosyltransferase 3: 135192038; 4-galactosyl-N-acetylglucosaminide 3-alpha-L-fucosyltransferase: FUT9.
* Paragloboside <=> IV4Gala-nLc4-Cer. UDP-D-galactose + Paragloboside <=> UDP + IV4Gala-nLc4-Cer (R11375, EC 2.4.1.228). Catalysed by lactosylceramide 4-alpha-galactosyltransferase: A4GALT.
* Paragloboside <=> PX2. UDP-N-acetyl-D-galactosamine + Paragloboside <=> UDP + PX2 (R11378, EC 2.4.1.79). Catalysed by galactosylgalactosylglucosylceramide beta-D-acetylgalactosaminyltransferase: B3GALNT1.
* Dolichyl diphosphate <=> Dolichyl phosphate. Dolichyl diphosphate + H2O <=> Dolichyl phosphate + Orthophosphate (R01004, EC 3.6.1.43). Catalysed by dolichyldiphosphatase: DOLPP1 (135190200).
* Peptide <=> L-Proline. Peptide + H2O <=> L-Proline + Peptide (R00135, EC 3.4.11.5). Catalysed by cytosol aminopeptidase: LAP3.
* Pyridoxal <=> Pyridoxal phosphate. Pyridoxal phosphate + H2O <=> Pyridoxal + Orthophosphate (R00173, EC 3.1.3.74). Catalysed by pyridoxal phosphatase: PDXP; pyridoxal phosphate phosphatase PHOSPHO2: PHOSPHO2.
* P1,P3-Bis(5'-adenosyl) triphosphate <=> ADP. P1,P3-Bis(5'-adenosyl) triphosphate + H2O <=> ADP + AMP (R00187, EC 3.6.1.29). Catalysed by bis(5'-adenosyl)-triphosphatase: FHIT (135182630); ectonucleotide pyrophosphatase/phosphodiesterase family member 4: ENPP4 (135176638).
* 4-Hydroxy-2-oxoglutarate <=> Glyoxylate. 4-Hydroxy-2-oxoglutarate <=> Pyruvate + Glyoxylate (R00470, EC 4.1.3.16). Catalysed by 4-hydroxy-2-oxoglutarate aldolase: HOGA1.
* L-Asparagine <=> L-Aspartate. L-Asparagine + H2O <=> L-Aspartate + Ammonia (R00485, EC 3.5.1.1). Catalysed by L-asparaginase / beta-aspartyl-peptidase: ASRGL1 (135186487).
* L-Asparagine <=> L-Aspartate. ATP + L-Aspartate + L-Glutamine + H2O <=> AMP + Diphosphate + L-Asparagine + L-Glutamate (R00578, EC 6.3.5.4). Catalysed by asparagine synthase (glutamine-hydrolysing): ASNS (135187847).
* IDP <=> IMP. IDP + H2O <=> IMP + Orthophosphate (R00961, EC 3.6.1.6). Catalysed by ectonucleoside triphosphate diphosphohydrolase 5/6: ENTPD5, ENTPD6; soluble calcium-activated nucleotidase 1: CANT1; ectonucleoside triphosphate diphosphohydrolase 4: ENTPD4.
* ITP <=> IMP. ITP + H2O <=> IMP + Diphosphate (R00720, EC 3.6.1.66). Catalysed by XTP/dITP diphosphohydrolase: ITPA.
* ITP <=> IDP. ATP + IDP <=> ADP + ITP (R00722, EC 2.7.4.6). Catalysed by nucleoside-diphosphate kinase: 135180637; adenylate/nucleoside-diphosphate kinase: AK9.
* Ethanol <=> Acetaldehyde. Ethanol + NADP+ <=> Acetaldehyde + NADPH + H+ (R00746, EC 1.1.1.2). Catalysed by alcohol dehydrogenase (NADP+): AKR1A1.
* Ethanol <=> Acetaldehyde. Ethanol + NAD+ <=> Acetaldehyde + NADH + H+ (R00754, EC 1.1.1.1). Catalysed by S-(hydroxymethyl)glutathione dehydrogenase / alcohol dehydrogenase: 135177969.
* D-Sorbitol <=> D-Fructose. D-Sorbitol + NAD+ <=> D-Fructose + NADH + H+ (R00875, EC 1.1.1.14). Catalysed by L-iditol 2-dehydrogenase: SORD.
* beta-Alanyl-L-arginine <=> beta-Alanine. ATP + L-Arginine + beta-Alanine <=> ADP + Orthophosphate + beta-Alanyl-L-arginine (R00912, EC 6.3.2.11). Catalysed by carnosine synthase: CARNS1.
* P1,P4-Bis(5'-uridyl) tetraphosphate <=> UTP. P1,P4-Bis(5'-uridyl) tetraphosphate + H2O <=> UTP + UMP (R00969, EC 3.6.1.17). Catalysed by bis(5'-nucleosidyl)-tetraphosphatase: NUDT2.
* Dolichyl phosphate D-mannose <=> GDP-mannose + Dolichyl phosphate. GDP-mannose + Dolichyl phosphate <=> GDP + Dolichyl phosphate D-mannose (R01009, EC 2.4.1.83). Catalysed by dolichol-phosphate mannosyltransferase: DPM1 (135188572); dolichol phosphate-mannose biosynthesis regulatory protein: DPM2; dolichol-phosphate mannosyltransferase subunit 3: DPM3 (135192774).
* D-Ribose <=> D-Ribose 5-phosphate. ATP + D-Ribose <=> ADP + D-Ribose 5-phosphate (R01051, EC 2.7.1.15). Catalysed by ribokinase: RBKS (135183395).
* ADP-ribose <=> D-Ribose 5-phosphate. ADP-ribose + H2O <=> AMP + D-Ribose 5-phosphate (R01054, EC 3.6.1.13, 3.6.1.53). Catalysed by manganese-dependent ADP-ribose/CDP-alcohol diphosphatase: ADPRM (135179396); ADP-ribose diphosphatase / 8-oxo-dGDP phosphatase / ADP-D-ribose pyrophosphorylase: NUDT5 (135174949); ADP-ribose diphosphatase: NUDT9 (135178590).
* Histamine <=> L-Histidine. L-Histidine <=> Histamine + CO2 (R01167, EC 4.1.1.22). Catalysed by histidine decarboxylase: HDC (135183003).
* P1,P4-Bis(5'-guanosyl) tetraphosphate <=> GTP. P1,P4-Bis(5'-guanosyl) tetraphosphate + H2O <=> GTP + GMP (R01232, EC 3.6.1.17). Catalysed by bis(5'-nucleosidyl)-tetraphosphatase: NUDT2.
* 2-Oxosuccinamate <=> Oxaloacetate. 2-Oxosuccinamate + H2O <=> Oxaloacetate + Ammonia (R00348, EC 3.5.1.3). Catalysed by omega-amidase: NIT2.
* Acyl-[acyl-carrier protein] <=> trans-2,3-Dehydroacyl-[acyl-carrier protein]. Acyl-[acyl-carrier protein] + NADP+ <=> trans-2,3-Dehydroacyl-[acyl-carrier protein] + NADPH + H+ (R01404, EC 1.3.1.-). Catalysed by fatty acid synthase, animal type: FASN; mitochondrial enoyl-[acyl-carrier protein] reductase / trans-2-enoyl-CoA reductase: MECR.
* Cob(I)alamin <=> Cobamide coenzyme. ATP + Cob(I)alamin <=> Triphosphate + Cobamide coenzyme (R01492, EC 2.5.1.17). Catalysed by cob(I)alamin adenosyltransferase: MMAB.
* Deoxycytidine <=> dCMP. dCMP + H2O <=> Deoxycytidine + Orthophosphate (R01664, EC 3.1.3.5, 3.1.3.89). Catalysed by 5'-nucleotidase: NT5C2, NT5C1B, NT5C, NT5M, 135185940, NT5C1A, 135192359; 5'-deoxynucleotidase: HDDC2; 5'-nucleotidase: NT5E.
* Deoxycytidine <=> dCMP. ATP + Deoxycytidine <=> ADP + dCMP (R01666, EC 2.7.1.74). Catalysed by deoxycitidine/deoxyadenosine/deoxyguanosine kinase: DCK, 135185393.
* Butanoic acid <=> Butanoyl-CoA. ATP + Butanoic acid + CoA <=> AMP + Diphosphate + Butanoyl-CoA (R01176, EC 6.2.1.2). Catalysed by medium-chain acyl-CoA synthetase: 135180377, 135180950.
* Pyridoxal <=> 4-Pyridoxate. Pyridoxal + Oxygen + H2O <=> 4-Pyridoxate + Hydrogen peroxide (R01709, EC 1.2.3.1). Catalysed by aldehyde oxidase: AOX1.
* Pyridoxal <=> Pyridoxamine. Pyridoxamine + H2O + Oxygen <=> Pyridoxal + Ammonia + Hydrogen peroxide (R01710, EC 1.4.3.5). Catalysed by pyridoxamine 5'-phosphate oxidase: PNPO.
* Pyridoxal <=> Pyridoxine. Pyridoxine + Oxygen <=> Pyridoxal + Hydrogen peroxide (R01711, EC 1.4.3.5). Catalysed by pyridoxamine 5'-phosphate oxidase: PNPO.
* (R)-S-Lactoylglutathione <=> (R)-Lactate. (R)-S-Lactoylglutathione + H2O <=> Glutathione + (R)-Lactate (R01736, EC 3.1.2.6). Catalysed by hydroxyacylglutathione hydrolase: HAGH (135180767).
* Sedoheptulose <=> Sedoheptulose 7-phosphate. ATP + Sedoheptulose <=> ADP + Sedoheptulose 7-phosphate (R01844, EC 2.7.1.14). Catalysed by sedoheptulokinase: SHPK (135187756).
* D-Glucosamine <=> D-Glucosamine 6-phosphate. ATP + D-Glucosamine <=> ADP + D-Glucosamine 6-phosphate (R01961, EC 2.7.1.1). Catalysed by hexokinase: HK1.
* Histamine <=> Imidazole-4-acetaldehyde. Histamine + Oxygen + H2O <=> Imidazole-4-acetaldehyde + Ammonia + Hydrogen peroxide (R02150, EC 1.4.3.22). Catalysed by diamine oxidase: AOC1.
* Imidazole-4-acetaldehyde <=> Imidazole-4-acetate. Imidazole-4-acetaldehyde + NAD+ + H2O <=> Imidazole-4-acetate + NADH + H+ (R04065, EC 1.2.1.3). Catalysed by aldehyde dehydrogenase (NAD+): 135187309, ALDH3A2, ALDH2; aldehyde dehydrogenase family 9 member A1: ALDH9A1; aldehyde dehydrogenase family 7 member A1: ALDH7A1.
* Histamine <=> N-Methylhistamine. S-Adenosyl-L-methionine + Histamine <=> S-Adenosyl-L-homocysteine + N-Methylhistamine (R02155, EC 2.1.1.8). Catalysed by histamine N-methyltransferase: 135181306.
* N-Methylhistamine <=> Methylimidazole acetaldehyde. N-Methylhistamine + H2O + Oxygen <=> Methylimidazole acetaldehyde + Ammonia + Hydrogen peroxide (R04674, EC 1.4.3.22). Catalysed by diamine oxidase: AOC1.
* Methylimidazole acetaldehyde <=> Methylimidazoleacetic acid. Methylimidazole acetaldehyde + NAD+ + H2O <=> Methylimidazoleacetic acid + NADH + H+ (R04996, EC 1.2.1.5). Catalysed by aldehyde dehydrogenase (NAD(P)+): 135186002.
* 5alpha-Pregnane-3,20-dione <=> Progesterone. 5alpha-Pregnane-3,20-dione + NADP+ <=> Progesterone + NADPH + H+ (R02208, EC 1.3.1.22). Catalysed by 3-oxo-5-alpha-steroid 4-dehydrogenase 1: SRD5A1; 3-oxo-5-alpha-steroid 4-dehydrogenase 2: SRD5A2; 3-oxo-5-alpha-steroid 4-dehydrogenase 3 / polyprenol reductase: SRD5A3.
* Prostaglandin H2 <=> Prostaglandin G2. Prostaglandin H2 + Acceptor + H2O <=> Prostaglandin G2 + Reduced acceptor (R00073, EC 1.14.99.1). Catalysed by prostaglandin-endoperoxide synthase 1: PTGS1 (135190019); prostaglandin-endoperoxide synthase 2: PTGS2 (135177688).
* Prostaglandin G2 <=> Arachidonate. Arachidonate + 2 Oxygen <=> Prostaglandin G2 (R01590, EC 1.14.99.1). Catalysed by prostaglandin-endoperoxide synthase 1: PTGS1; prostaglandin-endoperoxide synthase 2: PTGS2.
* Arachidonate <=> Phosphatidylcholine. Phosphatidylcholine + H2O <=> 1-Acyl-sn-glycero-3-phosphocholine + Arachidonate (R01317, EC 3.1.1.4). Catalysed by secretory phospholipase A2: 135175657, PLA2G12B, PLA2G12A, PLA2G10, PROCA1, PLA2G1B, PLA2G3, 135190445, 135190446, 135190447, 135190624; phospholipase B1, membrane-associated: PLB1; cytosolic phospholipase A2: 135176854, 135176867, 135176873, 135176885, PLA2G4A, PLA2G4F; calcium-independent phospholipase A2: PLA2G6.
* Arachidonate <=> 14,15-EET. Arachidonate + Oxygen + NADPH + H+ <=> 14,15-EET + NADP+ + H2O (R07048, EC 1.14.14.1). Catalysed by cytochrome P450 family 2 subfamily J: 135177266, 135177927.
* 14,15-EET <=> 14,15-DHET. 14,15-EET + H2O <=> 14,15-DHET (R07108, EC 3.3.2.10). Catalysed by soluble epoxide hydrolase / lipid-phosphate phosphatase: EPHX2.
